Cardiolipin Biosynthesis CL(12:0/a-13:0/i-14:0/i-17:0) (SMP0191963)

Organism: Homo sapiens
Category: Metabolite Pathway / Metabolic

Description:
Cardiolipin (CL) is an important component of the inner mitochondrial membrane where it constitutes about 20% of the total lipid composition. It is essential for the optimal function of numerous enzymes that are involved in mitochondrial energy metabolism (Wikipedia). Cardiolipin biosynthesis occurs mainly in the mitochondria, but there also exists an alternative synthesis route for CDP-diacylglycerol that takes place in the endoplasmic reticulum. This second route may supplement this pathway. All membrane-localized enzymes are coloured dark green in the image. First, dihydroxyacetone phosphate (or glycerone phosphate) from glycolysis is used by the cytosolic enzyme glycerol-3-phosphate dehydrogenase [NAD(+)] to synthesize sn-glycerol 3-phosphate. Second, the mitochondrial outer membrane enzyme glycerol-3-phosphate acyltransferase esterifies an acyl-group to the sn-1 position of sn-glycerol 3-phosphate to form 1-acyl-sn-glycerol 3-phosphate (lysophosphatidic acid or LPA). Third, the enzyme 1-acyl-sn-glycerol-3-phosphate acyltransferase converts LPA into phosphatidic acid (PA or 1,2-diacyl-sn-glycerol 3-phosphate) by esterifying an acyl-group to the sn-2 position of the glycerol backbone. PA is then transferred to the inner mitochondrial membrane to continue cardiolipin synthesis. Fourth, magnesium-dependent phosphatidate cytidylyltransferase catalyzes the conversion of PA into CDP-diacylglycerol. Fifth, CDP-diacylglycerol--glycerol-3-phosphate 3-phosphatidyltransferase synthesizes phosphatidylglycerophosphate (PGP). Sixth, phosphatidylglycerophosphatase and protein-tyrosine phosphatase dephosphorylates PGP to form phosphatidylglycerol (PG). Last, cardiolipin synthase catalyzes the synthesis of cardiolipin by transferring a phosphatidyl group from a second CDP-diacylglycerol to PG. It requires a divalent metal cation cofactor.

References:
PMID 16678169, PMID 21173190, PMID 22409430, PMID 18238778, PMID 16460752, PMID 24549054, PMID 7772607, PMID 14702039